Biosynthesis of cofactors - Chondrinema litorale (part 2 of 2)
KEGG pathway clit01240
Organism: Chondrinema litorale (Prokaryotes > Bacteria > Bacteroidota > Chondrinema)
Projected from a reference pathway through KEGG orthologs, so not all of it need apply to this organism.

## Heme biosynthesis, bacteria, glutamyl-tRNA => coproporphyrin III => heme (module M00926, partly present)
9) Fe-coproporphyrin III => Heme. Reaction R11522. No gene is listed for this step.

## De novo pyrimidine biosynthesis, glutamine (+ PRPP) => UMP (module M00051, partly present)
1) L-Glutamine => Carbamoyl phosphate. 2 ATP + L-Glutamine + HCO3- + H2O <=> 2 ADP + Orthophosphate + L-Glutamate + Carbamoyl phosphate (R00575, EC 6.3.5.5). Catalysed by carbamoyl-phosphate synthase large subunit: carB (OQ292_06555); carbamoyl-phosphate synthase small subunit: carA (OQ292_11055).
2) Carbamoyl phosphate => N-Carbamoyl-L-aspartate. Carbamoyl phosphate + L-Aspartate <=> Orthophosphate + N-Carbamoyl-L-aspartate (R01397, EC 2.1.3.2). Catalysed by aspartate carbamoyltransferase catalytic subunit: OQ292_00960.
3) N-Carbamoyl-L-aspartate => (S)-Dihydroorotate. (S)-Dihydroorotate + H2O <=> N-Carbamoyl-L-aspartate (R01993, EC 3.5.2.3). Catalysed by dihydroorotase: OQ292_01935, OQ292_04120, OQ292_07100, OQ292_21040.
4) (S)-Dihydroorotate => Orotate. (S)-Dihydroorotate + Fumarate <=> Orotate + Succinate (R01867, EC 1.3.98.1). Catalysed by dihydroorotate dehydrogenase (fumarate): OQ292_19890. Alternatively: (S)-Dihydroorotate + Quinone <=> Orotate + Hydroquinone (R01868, EC 1.3.5.2). Catalysed by dihydroorotate dehydrogenase: OQ292_15350.
5) Orotate + 5-Phospho-alpha-D-ribose 1-diphosphate => Orotidine 5'-phosphate. Orotidine 5'-phosphate + Diphosphate <=> Orotate + 5-Phospho-alpha-D-ribose 1-diphosphate (R01870, EC 2.4.2.10). Catalysed by orotate phosphoribosyltransferase: pyrE (OQ292_04215).
6) Orotidine 5'-phosphate => UMP. Orotidine 5'-phosphate <=> UMP + CO2 (R00965, EC 4.1.1.23). Catalysed by orotidine-5'-phosphate decarboxylase: pyrF (OQ292_16050).

## Siroheme biosynthesis, glutamyl-tRNA => siroheme (module M00846, partly present)
1) L-Glutamyl-tRNA(Glu) => (S)-4-Amino-5-oxopentanoate. Reaction R04109 (hemA), as in step 2 of module M00121.
2) (S)-4-Amino-5-oxopentanoate => 5-Aminolevulinate. Reaction R02272 (hemL), as in step 3 of module M00121.
3) 5-Aminolevulinate => Porphobilinogen. Reaction R00036 (hemB), as in step 4 of module M00121.
4) Porphobilinogen => Hydroxymethylbilane. Reaction R00084 (hemC), as in step 5 of module M00121.
5) Hydroxymethylbilane => Uroporphyrinogen III. Reaction R03165 (OQ292_13025), as in step 6 of module M00121.
6) Uroporphyrinogen III => Precorrin 2. 2 S-Adenosyl-L-methionine + Uroporphyrinogen III <=> 2 S-Adenosyl-L-homocysteine + Precorrin 2 (R03194, EC 2.1.1.107). Catalysed by uroporphyrin-III C-methyltransferase: cobA (OQ292_14705), cobA (OQ292_36660).
7) Precorrin 2 => Sirohydrochlorin. Precorrin 2 + NAD+ <=> Sirohydrochlorin + NADH + H+ (R03947, EC 1.3.1.76). Catalysed by precorrin-2 dehydrogenase: OQ292_36655.
8) Sirohydrochlorin => Siroheme. Reaction R02864. No gene is listed for this step.

## NAD biosynthesis, tryptophan => quinolinate => NAD (module M00912, partly present)
1) L-Tryptophan => L-Formylkynurenine. L-Tryptophan + Oxygen <=> L-Formylkynurenine (R00678, EC 1.13.11.11). Catalysed by tryptophan 2,3-dioxygenase: OQ292_17120.
2) L-Formylkynurenine => L-Kynurenine. Reaction R01959. No gene is listed for this step.
3) L-Kynurenine => 3-Hydroxy-L-kynurenine. L-Kynurenine + Oxygen + NADPH + H+ <=> 3-Hydroxy-L-kynurenine + NADP+ + H2O (R01960, EC 1.14.13.9). Catalysed by kynurenine 3-monooxygenase: OQ292_04575.
4) 3-Hydroxy-L-kynurenine => 3-Hydroxyanthranilate. 3-Hydroxy-L-kynurenine + H2O <=> 3-Hydroxyanthranilate + L-Alanine (R02668, EC 3.7.1.3). Catalysed by kynureninase: kynU (OQ292_06245).
5) 3-Hydroxyanthranilate => 2-Amino-3-carboxymuconate semialdehyde. 3-Hydroxyanthranilate + Oxygen <=> 2-Amino-3-carboxymuconate semialdehyde (R02665, EC 1.13.11.6). Catalysed by 3-hydroxyanthranilate 3,4-dioxygenase: OQ292_12170.
6) 2-Amino-3-carboxymuconate semialdehyde => Quinolinate. Quinolinate + H2O <=> 2-Amino-3-carboxymuconate semialdehyde (R04293). Non-enzymatic.
7) Quinolinate => Nicotinate D-ribonucleotide. Reaction R03348 (nadC), as in step 3 of module M00115.
8) Nicotinate D-ribonucleotide => Deamino-NAD+. Reaction R03005 (nadD), as in step 4 of module M00115.
9) Deamino-NAD+ => NAD+. Reaction R00257 (nadE), as in step 5 of module M00115.

## Menaquinone biosynthesis, chorismate (+ polyprenyl-PP) => menaquinol (module M00116, partly present)
1) Chorismate <=> Isochorismate. Reaction R01717. No gene is listed for this step.
2) Isochorismate => 2-Succinyl-5-enolpyruvyl-6-hydroxy-3-cyclohexene-1-carboxylate. Isochorismate + 2-Oxoglutarate <=> 2-Succinyl-5-enolpyruvyl-6-hydroxy-3-cyclohexene-1-carboxylate + CO2 (R08165, EC 2.2.1.9). Catalysed by 2-succinyl-5-enolpyruvyl-6-hydroxy-3-cyclohexene-1-carboxylate synthase: menD (OQ292_16510).
3) 2-Succinyl-5-enolpyruvyl-6-hydroxy-3-cyclohexene-1-carboxylate => (1R,6R)-6-Hydroxy-2-succinylcyclohexa-2,4-diene-1-carboxylate. Reaction R08166. No gene is listed for this step.
4) (1R,6R)-6-Hydroxy-2-succinylcyclohexa-2,4-diene-1-carboxylate => 2-Succinylbenzoate. Reaction R04031. No gene is listed for this step.
5) 2-Succinylbenzoate => 2-Succinylbenzoyl-CoA. ATP + 2-Succinylbenzoate + CoA <=> AMP + Diphosphate + 2-Succinylbenzoyl-CoA (R04030, EC 6.2.1.26). Catalysed by o-succinylbenzoate---CoA ligase: OQ292_04545.
6) 2-Succinylbenzoyl-CoA => 1,4-Dihydroxy-2-naphthoyl-CoA. 2-Succinylbenzoyl-CoA <=> 1,4-Dihydroxy-2-naphthoyl-CoA + H2O (R07263, EC 4.1.3.36). Catalysed by naphthoate synthase: menB (OQ292_16515).
7) 1,4-Dihydroxy-2-naphthoyl-CoA => 1,4-Dihydroxy-2-naphthoate. 1,4-Dihydroxy-2-naphthoyl-CoA + H2O <=> 1,4-Dihydroxy-2-naphthoate + CoA (R07262, EC 3.1.2.28). Catalysed by 1,4-dihydroxy-2-naphthoyl-CoA hydrolase: OQ292_06920.
8) 1,4-Dihydroxy-2-naphthoate + all-trans-Polyprenyl diphosphate => Demethylmenaquinol. all-trans-Polyprenyl diphosphate + 1,4-Dihydroxy-2-naphthoate <=> Demethylmenaquinol + Diphosphate + CO2 (R10757, EC 2.5.1.74). Catalysed by 1,4-dihydroxy-2-naphthoate polyprenyltransferase: OQ292_19100.
9) Demethylmenaquinol => Menaquinol. Demethylmenaquinol + S-Adenosyl-L-methionine <=> Menaquinol + S-Adenosyl-L-homocysteine (R09736, EC 2.1.1.163). Catalysed by demethylmenaquinone methyltransferase / 2-methoxy-6-polyprenyl-1,4-benzoquinol methylase: ubiE (OQ292_11825).

## Ascorbate biosynthesis, animals, glucose-1P => ascorbate (module M00129, partly present)
1) D-Glucose 1-phosphate => UDP-glucose. UTP + D-Glucose 1-phosphate <=> Diphosphate + UDP-glucose (R00289, EC 2.7.7.9). Catalysed by UTP--glucose-1-phosphate uridylyltransferase: galU (OQ292_00185).
2) UDP-glucose => UDP-glucuronate. UDP-glucose + H2O + 2 NAD+ <=> UDP-glucuronate + 2 NADH + 2 H+ (R00286, EC 1.1.1.22). Catalysed by UDPglucose 6-dehydrogenase: OQ292_05970, OQ292_12220.
3) UDP-glucuronate => beta-D-Glucuronoside. Reaction R01383. No gene is listed for this step.
4) beta-D-Glucuronoside => D-Glucuronate. H2O + beta-D-Glucuronoside <=> D-Glucuronate + Alcohol (R01478, EC 3.2.1.31). Catalysed by beta-glucuronidase: OQ292_23530, OQ292_24475, uidA (OQ292_27535), OQ292_34715.
5) D-Glucuronate => L-Gulonate. Reaction R01481. No gene is listed for this step.
6) L-Gulonate => L-Gulono-1,4-lactone. L-Gulono-1,4-lactone + H2O <=> L-Gulonate (R02933, EC 3.1.1.17). Catalysed by gluconolactonase: OQ292_13610, OQ292_25550.
7) L-Gulono-1,4-lactone => Ascorbate. Reaction R03184 then R00647 or R10053. No gene is listed for this step.

## Molybdenum cofactor biosynthesis, GTP => molybdenum cofactor (module M00880, partly present)
1) GTP => (8S)-3',8-Cyclo-7,8-dihydroguanosine 5'-triphosphate. GTP + S-Adenosyl-L-methionine + Reduced acceptor <=> (8S)-3',8-Cyclo-7,8-dihydroguanosine 5'-triphosphate + 5'-Deoxyadenosine + L-Methionine + Acceptor (R09394, EC 4.1.99.22). Catalysed by GTP 3',8-cyclase: moaA (OQ292_04625).
2) (8S)-3',8-Cyclo-7,8-dihydroguanosine 5'-triphosphate => Precursor Z. Reaction R11372. No gene is listed for this step.
3) Precursor Z => Molybdopterin. Precursor Z + 2 Thiocarboxy-[sulfur-carrier protein] <=> Molybdopterin + 2 Sulfur-carrier protein (R09395, EC 2.8.1.12). Catalysed by molybdopterin synthase catalytic subunit: OQ292_29045.
4) Molybdopterin => Adenylated molybdopterin. ATP + Molybdopterin <=> Diphosphate + Adenylated molybdopterin (R09726, EC 2.7.7.75). Catalysed by molybdopterin adenylyltransferase: mog (OQ292_17485).
5) Adenylated molybdopterin => Molybdoenzyme molybdenum cofactor. Adenylated molybdopterin + Molybdate <=> Molybdoenzyme molybdenum cofactor + AMP + H2O (R09735, EC 2.10.1.1). Catalysed by molybdopterin molybdotransferase: OQ292_28945.

## Coenzyme M biosynthesis (module M00358, partly present)
1) Phosphoenolpyruvate => (2R)-O-Phospho-3-sulfolactate. (2R)-O-Phospho-3-sulfolactate <=> Sulfite + Phosphoenolpyruvate (R07476, EC 4.4.1.19). Catalysed by phosphosulfolactate synthase: OQ292_10610.
2) (2R)-O-Phospho-3-sulfolactate => (2R)-3-Sulfolactate. (2R)-O-Phospho-3-sulfolactate + H2O <=> (2R)-3-Sulfolactate + Orthophosphate (R05789, EC 3.1.3.71). Catalysed by 2-phosphosulfolactate phosphatase: OQ292_01480.
3) (2R)-3-Sulfolactate => 3-Sulfopyruvate. (2R)-3-Sulfolactate + NAD+ <=> 3-Sulfopyruvate + NADH + H+ (R07136, EC 1.1.1.337). Catalysed by L-2-hydroxycarboxylate dehydrogenase (NAD+): OQ292_06510.
4) 3-Sulfopyruvate => Sulfoacetaldehyde. Reaction R05774. No gene is listed for this step.
5) Sulfoacetaldehyde => Coenzyme M. Reaction R09153. No gene is listed for this step.

## C1-unit interconversion, prokaryotes (module M00140, partly present)
1) Tetrahydrofolate => 5,10-Methylenetetrahydrofolate. 5,10-Methylenetetrahydrofolate + Glycine + H2O <=> Tetrahydrofolate + L-Serine (R00945, EC 2.1.2.1). Catalysed by glycine hydroxymethyltransferase: OQ292_11870.
2) 5,10-Methylenetetrahydrofolate <=> 5,10-Methenyltetrahydrofolate. 5,10-Methylenetetrahydrofolate + NADP+ <=> 5,10-Methenyltetrahydrofolate + NADPH (R01220, EC 1.5.1.5). Catalysed by methylenetetrahydrofolate dehydrogenase (NADP+) / methenyltetrahydrofolate cyclohydrolase: OQ292_20235.
3) 5,10-Methenyltetrahydrofolate <=> 10-Formyltetrahydrofolate. 5,10-Methenyltetrahydrofolate + H2O <=> 10-Formyltetrahydrofolate + H+ (R01655, EC 3.5.4.9). Catalysed by methylenetetrahydrofolate dehydrogenase (NADP+) / methenyltetrahydrofolate cyclohydrolase: OQ292_20235.
4) 10-Formyltetrahydrofolate => Tetrahydrofolate. Reaction R00943. No gene is listed for this step.

## Thiamine biosynthesis, archaea, AIR (+ NAD+) => TMP/TPP (module M00896, partly present)
1) Glycine + NAD+ => ADP-5-ethyl-4-methylthiazole-2-carboxylate. Reaction R12026. No gene is listed for this step.
2) ADP-5-ethyl-4-methylthiazole-2-carboxylate => 2-(2-Carboxy-4-methylthiazol-5-yl)ethyl phosphate. Reaction R10711. No gene is listed for this step.
3) New starting compound: Aminoimidazole ribotide => 4-Amino-2-methyl-5-(phosphooxymethyl)pyrimidine. Reaction R03472. No gene is listed for this step.
4) 4-Amino-2-methyl-5-(phosphooxymethyl)pyrimidine => 4-Amino-5-hydroxymethyl-2-methylpyrimidine diphosphate. ATP + 4-Amino-2-methyl-5-(phosphooxymethyl)pyrimidine <=> ADP + 4-Amino-5-hydroxymethyl-2-methylpyrimidine diphosphate (R04509, EC 2.7.4.7). Catalysed by hydroxymethylpyrimidine/phosphomethylpyrimidine kinase: thiD (OQ292_27130).
5) 4-Amino-5-hydroxymethyl-2-methylpyrimidine diphosphate + 2-(2-Carboxy-4-methylthiazol-5-yl)ethyl phosphate => Thiamin monophosphate. 4-Amino-5-hydroxymethyl-2-methylpyrimidine diphosphate + 2-(2-Carboxy-4-methylthiazol-5-yl)ethyl phosphate <=> Thiamin monophosphate + Diphosphate + CO2 (R10712, EC 2.5.1.3). Catalysed by thiamine-phosphate pyrophosphorylase: thiE (OQ292_15905), thiE (OQ292_27135).
6) Thiamin monophosphate => Thiamin diphosphate. ATP + Thiamin monophosphate <=> ADP + Thiamin diphosphate (R00617, EC 2.7.4.16). Catalysed by thiamine-monophosphate kinase: thiL (OQ292_04450).

## Further reactions
- Cobyrinate => Cob(II)yrinate a,c diamide. Cobyrinate + 2 L-Glutamine + 2 ATP + 2 H2O <=> Cob(II)yrinate a,c diamide + 2 L-Glutamate + 2 ADP + 2 Orthophosphate (R05815, EC 6.3.5.11). Catalysed by cobyrinic acid a,c-diamide synthase: OQ292_30160.
- Hydrogenobyrinate => Hydrogenobyrinate a,c diamide. Hydrogenobyrinate + 2 L-Glutamine + 2 ATP + 2 H2O <=> Hydrogenobyrinate a,c diamide + 2 Orthophosphate + 2 L-Glutamate + 2 ADP (R05224, EC 6.3.5.9). Catalysed by cobyrinic acid a,c-diamide synthase: OQ292_30160.
- Hydrogenobyrinate a,c diamide => Cob(II)yrinate a,c diamide. Hydrogenobyrinate a,c diamide + Cobalt ion + ATP + H2O <=> Cob(II)yrinate a,c diamide + Orthophosphate + ADP + H+ (R05227, EC 6.6.1.2). Catalysed by cobaltochelatase CobN: cobN (OQ292_37890).
- Chorismate <=> 4-Hydroxybenzoate. 4-Hydroxybenzoate + Pyruvate <=> Chorismate (R01302, EC 4.1.3.40). Catalysed by chorismate lyase: OQ292_24665.
- 2-Methoxy-6-all-trans-polyprenyl-1,4-benzoquinol => 5-Methoxy-2-methyl-3-(all-trans-polyprenyl)benzene-1,4-diol. S-Adenosyl-L-methionine + 2-Methoxy-6-all-trans-polyprenyl-1,4-benzoquinol <=> S-Adenosyl-L-homocysteine + 5-Methoxy-2-methyl-3-(all-trans-polyprenyl)benzene-1,4-diol (R09737, EC 2.1.1.201). Catalysed by demethylmenaquinone methyltransferase / 2-methoxy-6-polyprenyl-1,4-benzoquinol methylase: ubiE.
- D-Fructose 6-phosphate => D-Mannose 6-phosphate. D-Mannose 6-phosphate <=> D-Fructose 6-phosphate (R00772, EC 5.3.1.8). Catalysed by mannose-6-phosphate isomerase: OQ292_11670.
- 3-Amino-2-oxopropyl phosphate => Pyridoxine phosphate. 3-Amino-2-oxopropyl phosphate + 1-Deoxy-D-xylulose 5-phosphate <=> Pyridoxine phosphate + Orthophosphate + 2 H2O (R05838, EC 2.6.99.2). Catalysed by pyridoxine 5-phosphate synthase: OQ292_02500.
- Pyridoxine phosphate => Pyridoxal phosphate. Pyridoxine phosphate + Oxygen <=> Hydrogen peroxide + Pyridoxal phosphate (R00278, EC 1.4.3.5). Catalysed by pyridoxamine 5'-phosphate oxidase: pdxH (OQ292_20195).
- Thiamin monophosphate => Thiamine. Thiamin monophosphate + H2O <=> Thiamine + Orthophosphate (R02135, EC 3.1.3.1). Catalysed by alkaline phosphatase: OQ292_26340, OQ292_32265.
- Thiamine => Thiamin diphosphate. ATP + Thiamine <=> AMP + Thiamin diphosphate (R00619, EC 2.7.6.2). Catalysed by thiamine pyrophosphokinase: OQ292_10440.
- 3-Aminopropanal => beta-Alanine. 3-Aminopropanal + NAD+ + H2O <=> beta-Alanine + NADH + H+ (R00904, EC 1.2.1.3). Catalysed by aldehyde dehydrogenase (NAD+): OQ292_06995.
- Chorismate => 4-Amino-4-deoxychorismate. Chorismate + L-Glutamine <=> 4-Amino-4-deoxychorismate + L-Glutamate (R01716, EC 2.6.1.85). Catalysed by para-aminobenzoate synthetase component I: OQ292_18875.
- Phylloquinone => Phylloquinol. Phylloquinone + NADH + H+ <=> Phylloquinol + NAD+ (R03816, EC 1.6.5.2). Catalysed by NAD(P)H dehydrogenase (quinone): OQ292_22365; NAD(P)H dehydrogenase (quinone): OQ292_26205.
- Heme => Heme O. Heme + H2O + trans,trans-Farnesyl diphosphate <=> Heme O + Diphosphate (R07411, EC 2.5.1.141). Catalysed by heme o synthase: cyoE (OQ292_17695).
- Heme O => Heme A. Heme O + H2O + 2 Acceptor <=> Heme A + 2 Reduced acceptor (R07412, EC 1.17.99.9). Catalysed by heme a synthase: OQ292_17690.
- GTP => 7,8-Dihydroneopterin 3'-triphosphate. GTP + H2O <=> 7,8-Dihydroneopterin 3'-triphosphate + Formate (R00424, EC 3.5.4.16). Catalysed by GTP cyclohydrolase IA: folE.
- 7,8-Dihydroneopterin 3'-triphosphate => 6-Pyruvoyltetrahydropterin. 7,8-Dihydroneopterin 3'-triphosphate <=> 6-Pyruvoyltetrahydropterin + Triphosphate (R04286, EC 4.2.3.12). Catalysed by 6-pyruvoyltetrahydropterin/6-carboxytetrahydropterin synthase: OQ292_17925, OQ292_19355.
- 4-Methyl-5-(2-phosphooxyethyl)thiazole + 4-Amino-5-hydroxymethyl-2-methylpyrimidine diphosphate => Thiamin monophosphate. 4-Amino-5-hydroxymethyl-2-methylpyrimidine diphosphate + 4-Methyl-5-(2-phosphooxyethyl)thiazole <=> Diphosphate + Thiamin monophosphate (R03223, EC 2.5.1.3). Catalysed by thiamine-phosphate pyrophosphorylase: thiE.
- Menaquinone => Menaquinol. Menaquinone + H+ + NADH <=> Menaquinol + NAD+ (R02964, EC 1.6.5.2). Catalysed by NAD(P)H dehydrogenase (quinone): OQ292_22365; NAD(P)H dehydrogenase (quinone): OQ292_26205.
- NAD+ => NADP+. ATP + NAD+ <=> ADP + NADP+ (R00104, EC 2.7.1.23). Catalysed by NAD+ kinase: OQ292_06605.
- Dihydrofolate <=> Folate. Dihydrofolate + NAD+ <=> Folate + NADH + H+ (R02235, EC 1.5.1.3). Catalysed by dihydrofolate reductase: OQ292_09380, OQ292_14015.
- Folate => Tetrahydrofolate. Tetrahydrofolate + 2 NAD+ <=> Folate + 2 NADH + 2 H+ (R00937, EC 1.5.1.3). Catalysed by dihydrofolate reductase: OQ292_09380, OQ292_14015.
- Tetrahydrofolate <=> THF-L-glutamate. ATP + Tetrahydrofolate + L-Glutamate <=> ADP + Orthophosphate + THF-L-glutamate (R00942, EC 6.3.2.17). Catalysed by dihydrofolate synthase / folylpolyglutamate synthase: OQ292_03225.
- Folate => Tetrahydrofolate. Tetrahydrofolate + 2 NADP+ <=> Folate + 2 NADPH + 2 H+ (R00940, EC 1.5.1.3). Catalysed by dihydrofolate reductase: OQ292_09380, OQ292_14015.
- Dihydrofolate <=> Folate. Dihydrofolate + NADP+ <=> Folate + NADPH + H+ (R02236, EC 1.5.1.3). Catalysed by dihydrofolate reductase: OQ292_09380, OQ292_14015.
- UDP-glucuronate <=> UDP-D-galacturonate (R01385, EC 5.1.3.6). Catalysed by UDP-glucuronate 4-epimerase: OQ292_06695, OQ292_40350.
- Thiamine => 5-(2-Hydroxyethyl)-4-methylthiazole + 4-Amino-5-hydroxymethyl-2-methylpyrimidine. Thiamine + H2O <=> 4-Amino-5-hydroxymethyl-2-methylpyrimidine + 5-(2-Hydroxyethyl)-4-methylthiazole + H+ (R02133, EC 3.5.99.2). Catalysed by thiaminase (transcriptional activator TenA): tenA (OQ292_29440).
- 4-Amino-5-hydroxymethyl-2-methylpyrimidine => 4-Amino-2-methyl-5-(phosphooxymethyl)pyrimidine. ATP + 4-Amino-5-hydroxymethyl-2-methylpyrimidine <=> ADP + 4-Amino-2-methyl-5-(phosphooxymethyl)pyrimidine (R03471, EC 2.7.1.49). Catalysed by hydroxymethylpyrimidine/phosphomethylpyrimidine kinase: thiD.
- 5-(2-Hydroxyethyl)-4-methylthiazole => 4-Methyl-5-(2-phosphooxyethyl)thiazole. ATP + 5-(2-Hydroxyethyl)-4-methylthiazole <=> ADP + 4-Methyl-5-(2-phosphooxyethyl)thiazole (R04448, EC 2.7.1.50). Catalysed by hydroxyethylthiazole kinase: thiM (OQ292_27140).
- Enzyme N6-(dihydrolipoyl)lysine <=> Enzyme N6-(lipoyl)lysine. Enzyme N6-(dihydrolipoyl)lysine + NAD+ <=> Enzyme N6-(lipoyl)lysine + NADH + H+ (R07618, EC 1.8.1.4). Catalysed by dihydrolipoyl dehydrogenase: lpdA (OQ292_03050), lpdA (OQ292_16805).
- Pyridoxal <=> Pyridoxal phosphate. ATP + Pyridoxal <=> ADP + Pyridoxal phosphate (R00174, EC 2.7.1.35). Catalysed by pyridoxine kinase: OQ292_02870.
- L-Methionine => S-Adenosyl-L-methionine. Orthophosphate + Diphosphate + S-Adenosyl-L-methionine <=> ATP + L-Methionine + H2O (R00177, EC 2.5.1.6). Catalysed by S-adenosylmethionine synthetase: metK (OQ292_07885).
- Nicotinamide => Nicotinate. Nicotinamide + H2O <=> Nicotinate + Ammonia (R01268, EC 3.5.1.19). Catalysed by nicotinamidase/pyrazinamidase: pncA (OQ292_06050).
- Nicotinate => Nicotinate D-ribonucleotide. Nicotinate D-ribonucleotide + Diphosphate + ADP + Orthophosphate <=> Nicotinate + 5-Phospho-alpha-D-ribose 1-diphosphate + ATP + H2O + H+ (R01724, EC 6.3.4.21). Catalysed by nicotinate phosphoribosyltransferase: OQ292_06950.
- Cob(I)alamin => Cobamide coenzyme. ATP + Cob(I)alamin <=> Triphosphate + Cobamide coenzyme (R01492, EC 2.5.1.17). Catalysed by cob(I)alamin adenosyltransferase: OQ292_02080, OQ292_37855.
- Pyridoxine <=> Pyridoxine phosphate. ATP + Pyridoxine <=> ADP + Pyridoxine phosphate (R01909, EC 2.7.1.35). Catalysed by pyridoxine kinase: OQ292_02870.
- 3-(4-Hydroxyphenyl)pyruvate => Homogentisate. 3-(4-Hydroxyphenyl)pyruvate + Oxygen <=> Homogentisate + CO2 (R02521, EC 1.13.11.27). Catalysed by 4-hydroxyphenylpyruvate dioxygenase: hppD (OQ292_28460).
- L-Cysteine => [Enzyme]-S-sulfanylcysteine. [Enzyme]-cysteine + L-Cysteine <=> [Enzyme]-S-sulfanylcysteine + L-Alanine (R07460, EC 2.8.1.7). Catalysed by cysteine desulfurase: OQ292_10940.
- 7,8-Dihydrobiopterin => Tetrahydrobiopterin. Tetrahydrobiopterin + NADP+ <=> 7,8-Dihydrobiopterin + NADPH + H+ (R11765, EC 1.5.1.3). Catalysed by dihydrofolate reductase: OQ292_09380, OQ292_14015.
- THF-polyglutamate <=> THF-polyglutamate. ATP + THF-polyglutamate(n) + L-Glutamate <=> ADP + Orthophosphate + THF-polyglutamate(n+1) (R04241, EC 6.3.2.17). Catalysed by dihydrofolate synthase / folylpolyglutamate synthase: OQ292_03225.

## Modules complete in this genome
- Tetrahydrofolate biosynthesis, GTP => THF (M00126)
- Adenine ribonucleotide biosynthesis, IMP => ADP,ATP (M00049)
- Pyrimidine ribonucleotide biosynthesis, UMP => UDP/UTP,CDP/CTP (M00052)
- NAD biosynthesis, aspartate => quinolinate => NAD (M00115)
- Pantothenate biosynthesis, valine/L-aspartate => pantothenate (M00119)
- Coenzyme A biosynthesis, pantothenate => CoA (M00120)
- Heme biosynthesis, plants and bacteria, glutamate => heme (M00121)
- Cobalamin biosynthesis, cobyrinate a,c-diamide => cobalamin (M00122)
- Lipoic acid biosynthesis, plants and bacteria, octanoyl-ACP => dihydrolipoyl-E2/H (M00881)
